Pathway: Biosynthesis of cofactors - Campylobacter rectus
KEGG pathway crx01240
Organism: Campylobacter rectus (Prokaryotes > Bacteria > Campylobacterota > Campylobacter)
The steps and any description are KEGG's general ones. This genome's genes are matched to them by orthology.
Class: Pathway map

Heme biosynthesis, plants and bacteria, glutamate => heme (module M00121, complete in this genome)
Step 1: L-Glutamate => L-Glutamyl-tRNA(Glu). tRNA(Glu) + L-Glutamate + ATP <=> L-Glutamyl-tRNA(Glu) + Diphosphate + AMP (R05578, EC 6.1.1.17, 6.1.1.24). Catalysed by glutamyl-tRNA synthetase: gltX2 (CRECT_0266); nondiscriminating glutamyl-tRNA synthetase: gltX1 (CRECT_1575).
Step 2: L-Glutamyl-tRNA(Glu) => (S)-4-Amino-5-oxopentanoate. L-Glutamyl-tRNA(Glu) + NADPH + H+ <=> (S)-4-Amino-5-oxopentanoate + tRNA(Glu) + NADP+ (R04109, EC 1.2.1.70). Catalysed by glutamyl-tRNA reductase: hemA (CRECT_1012).
Step 3: (S)-4-Amino-5-oxopentanoate => 5-Aminolevulinate. 5-Aminolevulinate <=> (S)-4-Amino-5-oxopentanoate (R02272, EC 5.4.3.8). Catalysed by glutamate-1-semialdehyde 2,1-aminomutase: hemL (CRECT_1545).
Step 4: 5-Aminolevulinate => Porphobilinogen. 2 5-Aminolevulinate <=> Porphobilinogen + 2 H2O (R00036, EC 4.2.1.24). Catalysed by porphobilinogen synthase: hemB (CRECT_1831).
Step 5: Porphobilinogen => Hydroxymethylbilane. 4 Porphobilinogen + H2O <=> Hydroxymethylbilane + 4 Ammonia (R00084, EC 2.5.1.61). Catalysed by hydroxymethylbilane synthase: hemC (CRECT_1015).
Step 6: Hydroxymethylbilane => Uroporphyrinogen III. Hydroxymethylbilane <=> Uroporphyrinogen III + H2O (R03165, EC 4.2.1.75). Catalysed by uroporphyrinogen-III synthase: hemD (CRECT_0472).
Step 7: Uroporphyrinogen III => Coproporphyrinogen III. Uroporphyrinogen III <=> Coproporphyrinogen III + 4 CO2 (R03197, EC 4.1.1.37). Catalysed by uroporphyrinogen decarboxylase: hemE (CRECT_1926).
Step 8: Coproporphyrinogen III => Protoporphyrinogen IX. Coproporphyrinogen III + 2 S-Adenosyl-L-methionine <=> Protoporphyrinogen IX + 2 CO2 + 2 L-Methionine + 2 5'-Deoxyadenosine (R06895, EC 1.3.98.3). Catalysed by oxygen-independent coproporphyrinogen III oxidase: hemN2 (CRECT_1828).
Step 9: Protoporphyrinogen IX => Protoporphyrin. Protoporphyrinogen IX + 3 Acceptor <=> Protoporphyrin + 3 Reduced acceptor (R12605, EC 1.3.99.-). Catalysed by protoporphyrinogen IX oxidase: CRECT_2311.
Step 10: Protoporphyrin => Heme. Protoporphyrin + Fe2+ <=> Heme + 2 H+ (R00310, EC 4.98.1.1). Catalysed by protoporphyrin/coproporphyrin ferrochelatase: hemH (CRECT_1482).

Pyrimidine ribonucleotide biosynthesis, UMP => UDP/UTP,CDP/CTP (module M00052, complete in this genome)
Step 1: UMP <=> UDP. ATP + UMP <=> ADP + UDP (R00158, EC 2.7.4.22). Catalysed by uridylate kinase: pyrH (CRECT_1602).
Step 2: UDP <=> UTP. ATP + UDP <=> ADP + UTP (R00156, EC 2.7.4.6). Catalysed by nucleoside-diphosphate kinase: ndk (CRECT_2060).
Step 3: UTP => CTP. ATP + UTP + Ammonia <=> ADP + Orthophosphate + CTP (R00571, EC 6.3.4.2). Catalysed by CTP synthase: pyrG (CRECT_2395). Alternatively: ATP + UTP + L-Glutamine + H2O <=> ADP + Orthophosphate + CTP + L-Glutamate (R00573, EC 6.3.4.2). Catalysed by CTP synthase: pyrG.
Step 4: CTP <=> CDP. ATP + CDP <=> ADP + CTP (R00570, EC 2.7.4.6). Catalysed by nucleoside-diphosphate kinase: ndk.

Coenzyme A biosynthesis, pantothenate => CoA (module M00120, complete in this genome)
Step 1: Pantothenate => D-4'-Phosphopantothenate. ATP + Pantothenate <=> ADP + D-4'-Phosphopantothenate (R03018, EC 2.7.1.33). Catalysed by type III pantothenate kinase: coaX (CRECT_0443).
Step 2: D-4'-Phosphopantothenate => (R)-4'-Phosphopantothenoyl-L-cysteine. CTP + D-4'-Phosphopantothenate + L-Cysteine <=> CMP + Diphosphate + (R)-4'-Phosphopantothenoyl-L-cysteine (R04231, EC 6.3.2.5). Catalysed by phosphopantothenoylcysteine decarboxylase / phosphopantothenate---cysteine ligase: dfp (CRECT_0837).
Step 3: (R)-4'-Phosphopantothenoyl-L-cysteine => Pantetheine 4'-phosphate. (R)-4'-Phosphopantothenoyl-L-cysteine <=> Pantetheine 4'-phosphate + CO2 (R03269, EC 4.1.1.36). Catalysed by phosphopantothenoylcysteine decarboxylase / phosphopantothenate---cysteine ligase: dfp.
Step 4: Pantetheine 4'-phosphate => Dephospho-CoA. ATP + Pantetheine 4'-phosphate <=> Diphosphate + Dephospho-CoA (R03035, EC 2.7.7.3). Catalysed by pantetheine-phosphate adenylyltransferase: coaD (CRECT_1129).
Step 5: Dephospho-CoA => CoA. ATP + Dephospho-CoA <=> ADP + CoA (R00130, EC 2.7.1.24). Catalysed by dephospho-CoA kinase: coaE (CRECT_2346).

Molybdenum cofactor biosynthesis, GTP => molybdenum cofactor (module M00880, complete in this genome)
Step 1: GTP => (8S)-3',8-Cyclo-7,8-dihydroguanosine 5'-triphosphate. GTP + S-Adenosyl-L-methionine + Reduced acceptor <=> (8S)-3',8-Cyclo-7,8-dihydroguanosine 5'-triphosphate + 5'-Deoxyadenosine + L-Methionine + Acceptor (R09394, EC 4.1.99.22). Catalysed by GTP 3',8-cyclase: moaA (CRECT_2123).
Step 2: (8S)-3',8-Cyclo-7,8-dihydroguanosine 5'-triphosphate => Precursor Z. (8S)-3',8-Cyclo-7,8-dihydroguanosine 5'-triphosphate + H2O <=> Precursor Z + Diphosphate (R11372, EC 4.6.1.17). Catalysed by cyclic pyranopterin monophosphate synthase: moaC (CRECT_2364).
Step 3: Precursor Z => Molybdopterin. Precursor Z + 2 Thiocarboxy-[sulfur-carrier protein] <=> Molybdopterin + 2 Sulfur-carrier protein (R09395, EC 2.8.1.12). Catalysed by molybdopterin synthase catalytic subunit: moaE (CRECT_0331); MoaE-MoaD fusion protein: CRECT_1613.
Step 4: Molybdopterin => Adenylated molybdopterin. ATP + Molybdopterin <=> Diphosphate + Adenylated molybdopterin (R09726, EC 2.7.7.75). Catalysed by molybdopterin adenylyltransferase: mogA (CRECT_1240).
Step 5: Adenylated molybdopterin => Molybdoenzyme molybdenum cofactor. Adenylated molybdopterin + Molybdate <=> Molybdoenzyme molybdenum cofactor + AMP + H2O (R09735, EC 2.10.1.1). Catalysed by molybdopterin molybdotransferase: CRECT_0152, moeA1 (CRECT_0325), moeA2 (CRECT_1125).

Menaquinone biosynthesis, modified futalosine pathway (module M00931, complete in this genome)
Step 1: Chorismate => 3-[(1-Carboxyvinyl)oxy]benzoate. Chorismate <=> 3-[(1-Carboxyvinyl)oxy]benzoate + H2O (R10666, EC 4.2.1.151). Catalysed by chorismate dehydratase: mqnA2 (CRECT_0277).
Step 2: 3-[(1-Carboxyvinyl)oxy]benzoate => 6-Amino-6-deoxyfutalosine. S-Adenosyl-L-methionine + 3-[(1-Carboxyvinyl)oxy]benzoate + H2O <=> 6-Amino-6-deoxyfutalosine + L-Methionine + HCO3- (R10667, EC 2.5.1.120). Catalysed by aminodeoxyfutalosine synthase: CRECT_0724.
Step 3: 6-Amino-6-deoxyfutalosine => Dehypoxanthine futalosine. 6-Amino-6-deoxyfutalosine + H2O <=> Dehypoxanthine futalosine + Adenine (R10668, EC 3.2.2.30). Catalysed by adenosylhomocysteine/aminodeoxyfutalosine nucleosidase: pfs (CRECT_1981).
Step 4: Dehypoxanthine futalosine => Cyclic dehypoxanthine futalosine. Dehypoxanthine futalosine + S-Adenosyl-L-methionine <=> Cyclic dehypoxanthine futalosine + 5'-Deoxyadenosine + L-Methionine (R08588, EC 1.21.98.1). Catalysed by cyclic dehypoxanthinyl futalosine synthase: mqnC (CRECT_1528).
Step 5: Cyclic dehypoxanthine futalosine => 1,4-Dihydroxy-6-naphthoate. Cyclic dehypoxanthine futalosine <=> 1,4-Dihydroxy-6-naphthoate + Glycerone (R08589, EC 4.1.99.29). Catalysed by 5,8-dihydroxy-2-naphthoate synthase: mqnD (CRECT_0184).

Adenine ribonucleotide biosynthesis, IMP => ADP,ATP (module M00049, complete in this genome)
Step 1: IMP => N6-(1,2-Dicarboxyethyl)-AMP. GTP + IMP + L-Aspartate <=> GDP + Orthophosphate + N6-(1,2-Dicarboxyethyl)-AMP (R01135, EC 6.3.4.4). Catalysed by adenylosuccinate synthase: purA (CRECT_0355).
Step 2: N6-(1,2-Dicarboxyethyl)-AMP => AMP. N6-(1,2-Dicarboxyethyl)-AMP <=> Fumarate + AMP (R01083, EC 4.3.2.2). Catalysed by adenylosuccinate lyase: purB (CRECT_0016).
Step 3: AMP => ADP. ATP + AMP <=> 2 ADP (R00127, EC 2.7.4.3). Catalysed by adenylate kinase: adk (CRECT_1592).
Step 4: ADP => ATP. ATP + NDP <=> ADP + Nucleoside triphosphate (R00331, EC 2.7.4.6). Catalysed by nucleoside-diphosphate kinase: ndk.

C1-unit interconversion, prokaryotes (module M00140, complete in this genome)
Step 1: Tetrahydrofolate => 5,10-Methylenetetrahydrofolate. 5,10-Methylenetetrahydrofolate + Glycine + H2O <=> Tetrahydrofolate + L-Serine (R00945, EC 2.1.2.1). Catalysed by glycine hydroxymethyltransferase: glyA (CRECT_0452).
Step 2: 5,10-Methylenetetrahydrofolate <=> 5,10-Methenyltetrahydrofolate. 5,10-Methylenetetrahydrofolate + NADP+ <=> 5,10-Methenyltetrahydrofolate + NADPH (R01220, EC 1.5.1.5). Catalysed by methylenetetrahydrofolate dehydrogenase (NADP+) / methenyltetrahydrofolate cyclohydrolase: folD (CRECT_1547).
Step 3: 5,10-Methenyltetrahydrofolate <=> 10-Formyltetrahydrofolate. 5,10-Methenyltetrahydrofolate + H2O <=> 10-Formyltetrahydrofolate + H+ (R01655, EC 3.5.4.9). Catalysed by methylenetetrahydrofolate dehydrogenase (NADP+) / methenyltetrahydrofolate cyclohydrolase: folD.
Step 4: 10-Formyltetrahydrofolate => Tetrahydrofolate. Tetrahydrofolate + Formate + ATP <=> ADP + Orthophosphate + 10-Formyltetrahydrofolate (R00943, EC 6.3.4.3). Catalysed by formate--tetrahydrofolate ligase: fhs (CRECT_2031).

Riboflavin biosynthesis, plants and bacteria, GTP => riboflavin/FMN/FAD (module M00125, partly present)
Step 1: GTP => 2,5-Diamino-6-(5-phospho-D-ribosylamino)pyrimidin-4(3H)-one. GTP + 4 H2O <=> Formate + 2,5-Diamino-6-(5-phospho-D-ribosylamino)pyrimidin-4(3H)-one + 2 Orthophosphate (R00425, EC 3.5.4.25). Catalysed by GTP cyclohydrolase II: ribA (CRECT_1832); 3,4-dihydroxy 2-butanone 4-phosphate synthase / GTP cyclohydrolase II: ribAB (CRECT_1265).
Step 2: 2,5-Diamino-6-(5-phospho-D-ribosylamino)pyrimidin-4(3H)-one => 5-Amino-6-(5'-phosphoribosylamino)uracil. 2,5-Diamino-6-(5-phospho-D-ribosylamino)pyrimidin-4(3H)-one + H2O <=> 5-Amino-6-(5'-phosphoribosylamino)uracil + Ammonia (R03459, EC 3.5.4.26). Catalysed by diaminohydroxyphosphoribosylaminopyrimidine deaminase / 5-amino-6-(5-phosphoribosylamino)uracil reductase: ribD (CRECT_0247).
Step 3: 5-Amino-6-(5'-phosphoribosylamino)uracil => 5-Amino-6-(5'-phospho-D-ribitylamino)uracil. 5-Amino-6-(5'-phospho-D-ribitylamino)uracil + NADP+ <=> 5-Amino-6-(5'-phosphoribosylamino)uracil + NADPH + H+ (R03458, EC 1.1.1.193). Catalysed by diaminohydroxyphosphoribosylaminopyrimidine deaminase / 5-amino-6-(5-phosphoribosylamino)uracil reductase: ribD.
Step 4: 5-Amino-6-(5'-phospho-D-ribitylamino)uracil => 5-Amino-6-(1-D-ribitylamino)uracil. Reaction R07280. No gene is listed for this step.
Step 5: New starting compound: D-Ribulose 5-phosphate => L-3,4-Dihydroxybutan-2-one 4-phosphate. D-Ribulose 5-phosphate <=> L-3,4-Dihydroxybutan-2-one 4-phosphate + Formate (R07281, EC 4.1.99.12). Catalysed by 3,4-dihydroxy 2-butanone 4-phosphate synthase / GTP cyclohydrolase II: ribAB.
Step 6: 5-Amino-6-(1-D-ribitylamino)uracil + L-3,4-Dihydroxybutan-2-one 4-phosphate => 6,7-Dimethyl-8-(D-ribityl)lumazine. 5-Amino-6-(1-D-ribitylamino)uracil + L-3,4-Dihydroxybutan-2-one 4-phosphate <=> 6,7-Dimethyl-8-(D-ribityl)lumazine + 2 H2O + Orthophosphate (R04457, EC 2.5.1.78). Catalysed by 6,7-dimethyl-8-ribityllumazine synthase: ribH (CRECT_1649).
Step 7: 6,7-Dimethyl-8-(D-ribityl)lumazine => Riboflavin. 2 6,7-Dimethyl-8-(D-ribityl)lumazine <=> Riboflavin + 5-Amino-6-(1-D-ribitylamino)uracil (R00066, EC 2.5.1.9). Catalysed by riboflavin synthase: ribE (CRECT_1779).
Step 8: Riboflavin => FMN. ATP + Riboflavin <=> ADP + FMN (R00549, EC 2.7.1.26). Catalysed by riboflavin kinase / FMN adenylyltransferase: ribF (CRECT_0927).
Step 9: FMN => FAD. ATP + FMN <=> Diphosphate + FAD (R00161, EC 2.7.7.2). Catalysed by riboflavin kinase / FMN adenylyltransferase: ribF.

Thiamine biosynthesis, prokaryotes, AIR (+ DXP/tyrosine) => TMP/TPP (module M00127, partly present)
Step 1: Sulfur-carrier protein => Adenylyl-[sulfur-carrier protein]. Sulfur-carrier protein + ATP <=> Adenylyl-[sulfur-carrier protein] + Diphosphate (R07459, EC 2.7.7.73). Catalysed by sulfur carrier protein ThiS adenylyltransferase: thiF (CRECT_0249).
Step 2: Adenylyl-[sulfur-carrier protein] => Thiocarboxy-[sulfur-carrier protein]. Reaction R07461. No gene is listed for this step.
Step 3: New starting compound: L-Tyrosine => Iminoglycine. L-Tyrosine + S-Adenosyl-L-methionine + Reduced acceptor <=> Iminoglycine + 4-Cresol + 5'-Deoxyadenosine + L-Methionine + Acceptor (R10246, EC 4.1.99.19). Catalysed by 2-iminoacetate synthase: thiH (CRECT_1045), CRECT_1408.
Step 4: 1-Deoxy-D-xylulose 5-phosphate + Iminoglycine + Thiocarboxy-[sulfur-carrier protein] => 2-[(2R,5Z)-2-Carboxy-4-methylthiazol-5(2H)-ylidene]ethyl phosphate. 1-Deoxy-D-xylulose 5-phosphate + Iminoglycine + Thiocarboxy-[sulfur-carrier protein] <=> 2-[(2R,5Z)-2-Carboxy-4-methylthiazol-5(2H)-ylidene]ethyl phosphate + Sulfur-carrier protein + 2 H2O (R10247, EC 2.8.1.10). Catalysed by thiazole synthase: thiG (CRECT_1044).
Step 5: 2-[(2R,5Z)-2-Carboxy-4-methylthiazol-5(2H)-ylidene]ethyl phosphate <=> 2-(2-Carboxy-4-methylthiazol-5-yl)ethyl phosphate (R09977, EC 5.3.99.10). Catalysed by thiazole tautomerase (transcriptional regulator TenI): CRECT_1046.
Step 6: New starting compound: Aminoimidazole ribotide => 4-Amino-2-methyl-5-(phosphooxymethyl)pyrimidine. Aminoimidazole ribotide + S-Adenosyl-L-methionine <=> 4-Amino-2-methyl-5-(phosphooxymethyl)pyrimidine + 5'-Deoxyadenosine + L-Methionine + Formate + CO (R03472, EC 4.1.99.17). Catalysed by phosphomethylpyrimidine synthase: thiC (CRECT_0651).
Step 7: 4-Amino-2-methyl-5-(phosphooxymethyl)pyrimidine => 4-Amino-5-hydroxymethyl-2-methylpyrimidine diphosphate. ATP + 4-Amino-2-methyl-5-(phosphooxymethyl)pyrimidine <=> ADP + 4-Amino-5-hydroxymethyl-2-methylpyrimidine diphosphate (R04509, EC 2.7.4.7). Catalysed by hydroxymethylpyrimidine/phosphomethylpyrimidine kinase: thiD (CRECT_0129), CRECT_0582, CRECT_2000.
Step 8: 4-Amino-5-hydroxymethyl-2-methylpyrimidine diphosphate + 2-(2-Carboxy-4-methylthiazol-5-yl)ethyl phosphate => Thiamin monophosphate. 4-Amino-5-hydroxymethyl-2-methylpyrimidine diphosphate + 2-(2-Carboxy-4-methylthiazol-5-yl)ethyl phosphate <=> Thiamin monophosphate + Diphosphate + CO2 (R10712, EC 2.5.1.3). Catalysed by thiamine-phosphate pyrophosphorylase: thiE (CRECT_0581).
Step 9: Thiamin monophosphate => Thiamin diphosphate. ATP + Thiamin monophosphate <=> ADP + Thiamin diphosphate (R00617, EC 2.7.4.16). Catalysed by thiamine-monophosphate kinase: thiL (CRECT_1024).

Pimeloyl-ACP biosynthesis, BioC-BioH pathway, malonyl-ACP => pimeloyl-ACP (module M00572, partly present)
Step 1: Malonyl-[acyl-carrier protein] => Malonyl-[acp] methyl ester. Reaction R09543. No gene is listed for this step.
Step 2: Malonyl-[acp] methyl ester => 3-Ketoglutaryl-[acp] methyl ester. Malonyl-[acp] methyl ester + Malonyl-[acyl-carrier protein] <=> 3-Ketoglutaryl-[acp] methyl ester + CO2 + Acyl-carrier protein (R10115, EC 2.3.1.179, 2.3.1.41). Catalysed by 3-oxoacyl-[acyl-carrier-protein] synthase I: CRECT_1027; 3-oxoacyl-[acyl-carrier-protein] synthase II: CRECT_1030, fabF (CRECT_1795).
Step 3: 3-Ketoglutaryl-[acp] methyl ester => 3-Hydroxyglutaryl-[acp] methyl ester. 3-Ketoglutaryl-[acp] methyl ester + NADPH + H+ <=> 3-Hydroxyglutaryl-[acp] methyl ester + NADP+ (R10116, EC 1.1.1.100). Catalysed by 3-oxoacyl-[acyl-carrier protein] reductase: CRECT_1029, fabG (CRECT_1797).
Step 4: 3-Hydroxyglutaryl-[acp] methyl ester => Enoylglutaryl-[acp] methyl ester. 3-Hydroxyglutaryl-[acp] methyl ester <=> Enoylglutaryl-[acp] methyl ester + H2O (R10117, EC 4.2.1.59). Catalysed by 3-hydroxyacyl-[acyl-carrier-protein] dehydratase: fabZ (CRECT_2116).
Step 5: Enoylglutaryl-[acp] methyl ester => Glutaryl-[acp] methyl ester. Enoylglutaryl-[acp] methyl ester + NADPH + H+ <=> Glutaryl-[acp] methyl ester + NADP+ (R10118, EC 1.3.1.10). Catalysed by enoyl-[acyl-carrier protein] reductase I: fabI (CRECT_1755).
Step 6: Glutaryl-[acp] methyl ester => 3-Ketopimeloyl-[acp] methyl ester. Glutaryl-[acp] methyl ester + Malonyl-[acyl-carrier protein] <=> 3-Ketopimeloyl-[acp] methyl ester + CO2 + Acyl-carrier protein (R10119, EC 2.3.1.179, 2.3.1.41). Catalysed by 3-oxoacyl-[acyl-carrier-protein] synthase I: CRECT_1027; 3-oxoacyl-[acyl-carrier-protein] synthase II: CRECT_1030, fabF.
Step 7: 3-Ketopimeloyl-[acp] methyl ester => 3-Hydroxypimeloyl-[acp] methyl ester. 3-Ketopimeloyl-[acp] methyl ester + NADPH + H+ <=> 3-Hydroxypimeloyl-[acp] methyl ester + NADP+ (R10120, EC 1.1.1.100). Catalysed by 3-oxoacyl-[acyl-carrier protein] reductase: CRECT_1029, fabG.
Step 8: 3-Hydroxypimeloyl-[acp] methyl ester => Enoylpimeloyl-[acp] methyl ester. 3-Hydroxypimeloyl-[acp] methyl ester <=> Enoylpimeloyl-[acp] methyl ester + H2O (R10121, EC 4.2.1.59). Catalysed by 3-hydroxyacyl-[acyl-carrier-protein] dehydratase: fabZ.
Step 9: Enoylpimeloyl-[acp] methyl ester => Pimeloyl-[acyl-carrier protein] methyl ester. Enoylpimeloyl-[acp] methyl ester + NADPH + H+ <=> Pimeloyl-[acyl-carrier protein] methyl ester + NADP+ (R10122, EC 1.3.1.10). Catalysed by enoyl-[acyl-carrier protein] reductase I: fabI.
Step 10: Pimeloyl-[acyl-carrier protein] methyl ester => Pimeloyl-[acyl-carrier protein]. Reaction R09725. No gene is listed for this step.

De novo pyrimidine biosynthesis, glutamine (+ PRPP) => UMP (module M00051, partly present)
Step 1: L-Glutamine => Carbamoyl phosphate. 2 ATP + L-Glutamine + HCO3- + H2O <=> 2 ADP + Orthophosphate + L-Glutamate + Carbamoyl phosphate (R00575, EC 6.3.5.5). Catalysed by carbamoyl-phosphate synthase large subunit: carB (CRECT_2111); carbamoyl-phosphate synthase small subunit: carA (CRECT_0362).
Step 2: Carbamoyl phosphate => N-Carbamoyl-L-aspartate. Carbamoyl phosphate + L-Aspartate <=> Orthophosphate + N-Carbamoyl-L-aspartate (R01397, EC 2.1.3.2). Catalysed by aspartate carbamoyltransferase catalytic subunit: pyrB (CRECT_1289).
Step 3: N-Carbamoyl-L-aspartate => (S)-Dihydroorotate. (S)-Dihydroorotate + H2O <=> N-Carbamoyl-L-aspartate (R01993, EC 3.5.2.3). Catalysed by dihydroorotase: pyrC2 (CRECT_1290).
Step 4: (S)-Dihydroorotate => Orotate. (S)-Dihydroorotate + Quinone <=> Orotate + Hydroquinone (R01868, EC 1.3.5.2). Catalysed by dihydroorotate dehydrogenase: pyrD (CRECT_1195).
Step 5: Orotate + 5-Phospho-alpha-D-ribose 1-diphosphate => Orotidine 5'-phosphate. Orotidine 5'-phosphate + Diphosphate <=> Orotate + 5-Phospho-alpha-D-ribose 1-diphosphate (R01870, EC 2.4.2.10). Catalysed by orotate phosphoribosyltransferase: pyrE (CRECT_0133).
Step 6: Orotidine 5'-phosphate => UMP. Orotidine 5'-phosphate <=> UMP + CO2 (R00965, EC 4.1.1.23). Catalysed by orotidine-5'-phosphate decarboxylase: pyrF (CRECT_1647).

Pantothenate biosynthesis, valine/L-aspartate => pantothenate (module M00119, partly present)
Step 1: L-Valine <=> 3-Methyl-2-oxobutanoic acid. L-Valine + 2-Oxoglutarate <=> 3-Methyl-2-oxobutanoic acid + L-Glutamate (R01214, EC 2.6.1.42). Catalysed by branched-chain amino acid aminotransferase: ilvE (CRECT_2200).
Step 2: 3-Methyl-2-oxobutanoic acid => 2-Dehydropantoate. 5,10-Methylenetetrahydrofolate + 3-Methyl-2-oxobutanoic acid + H2O <=> Tetrahydrofolate + 2-Dehydropantoate (R01226, EC 2.1.2.11). Catalysed by 3-methyl-2-oxobutanoate hydroxymethyltransferase: panB (CRECT_0621).
Step 3: 2-Dehydropantoate => (R)-Pantoate. Reaction R02472. No gene is listed for this step.
Step 4: New starting compound: L-Aspartate => beta-Alanine. L-Aspartate <=> beta-Alanine + CO2 (R00489, EC 4.1.1.11). Catalysed by aspartate 1-decarboxylase: panD (CRECT_0108).
Step 5: (R)-Pantoate + beta-Alanine => Pantothenate. ATP + (R)-Pantoate + beta-Alanine <=> AMP + Diphosphate + Pantothenate (R02473, EC 6.3.2.1). Catalysed by pantoate--beta-alanine ligase: panC (CRECT_1743).

Further reactions
Demethylmenaquinol => Menaquinol. Demethylmenaquinol + S-Adenosyl-L-methionine <=> Menaquinol + S-Adenosyl-L-homocysteine (R09736, EC 2.1.1.163). Catalysed by demethylmenaquinone methyltransferase / 2-methoxy-6-polyprenyl-1,4-benzoquinol methylase: ubiE (CRECT_2069).
4-Hydroxybenzoate + all-trans-Polyprenyl diphosphate => 4-Hydroxy-3-polyprenylbenzoate. all-trans-Polyprenyl diphosphate + 4-Hydroxybenzoate <=> 4-Hydroxy-3-polyprenylbenzoate + Diphosphate (R05000, EC 2.5.1.39). Catalysed by 4-hydroxybenzoate polyprenyltransferase: ubiA (CRECT_2120).
4-Hydroxy-3-polyprenylbenzoate => 2-Polyprenylphenol. 2-Polyprenylphenol + CO2 <=> 4-Hydroxy-3-polyprenylbenzoate (R04985, EC 4.1.1.98). Catalysed by 4-hydroxy-3-polyprenylbenzoate decarboxylase: menA (CRECT_1018).
2-Methoxy-6-all-trans-polyprenyl-1,4-benzoquinol => 5-Methoxy-2-methyl-3-(all-trans-polyprenyl)benzene-1,4-diol. S-Adenosyl-L-methionine + 2-Methoxy-6-all-trans-polyprenyl-1,4-benzoquinol <=> S-Adenosyl-L-homocysteine + 5-Methoxy-2-methyl-3-(all-trans-polyprenyl)benzene-1,4-diol (R09737, EC 2.1.1.201). Catalysed by demethylmenaquinone methyltransferase / 2-methoxy-6-polyprenyl-1,4-benzoquinol methylase: ubiE.
Adenosine-GDP-cobinamide + alpha-Ribazole => Cobamide coenzyme. Cobamide coenzyme + GMP <=> Adenosine-GDP-cobinamide + alpha-Ribazole (R05223, EC 2.7.8.26). Catalysed by adenosylcobinamide-GDP ribazoletransferase: CRECT_0814.
Coproporphyrin III => Fe-coproporphyrin III. Fe-coproporphyrin III + 2 H+ <=> Coproporphyrin III + Fe2+ (R11329, EC 4.99.1.9). Catalysed by protoporphyrin/coproporphyrin ferrochelatase: hemH.
Nicotinate D-ribonucleotide => Deamino-NAD+. ATP + Nicotinate D-ribonucleotide <=> Diphosphate + Deamino-NAD+ (R03005, EC 2.7.7.18). Catalysed by nicotinate-nucleotide adenylyltransferase: nadD (CRECT_1759).
Deamino-NAD+ => NAD+. ATP + Deamino-NAD+ + Ammonia <=> AMP + Diphosphate + NAD+ (R00189, EC 6.3.1.5). Catalysed by NAD+ synthase: nadE (CRECT_1403).
7,8-Dihydroneopterin => 6-(Hydroxymethyl)-7,8-dihydropterin. 7,8-Dihydroneopterin <=> Glycolaldehyde + 6-(Hydroxymethyl)-7,8-dihydropterin (R03504, EC 4.1.2.25). Catalysed by 7,8-dihydroneopterin aldolase/epimerase/oxygenase: folB (CRECT_2054).
6-(Hydroxymethyl)-7,8-dihydropterin => Dihydropteroate. 6-(Hydroxymethyl)-7,8-dihydropterin + 4-Aminobenzoate <=> Dihydropteroate + H2O (R03066, EC 2.5.1.15). Catalysed by dihydropteroate synthase: folP (CRECT_0924).
6-Hydroxymethyl-7,8-dihydropterin diphosphate => Dihydropteroate. 6-Hydroxymethyl-7,8-dihydropterin diphosphate + 4-Aminobenzoate <=> Diphosphate + Dihydropteroate (R03067, EC 2.5.1.15). Catalysed by dihydropteroate synthase: folP.
Dihydropteroate => Dihydrofolate. ATP + Dihydropteroate + L-Glutamate <=> ADP + Orthophosphate + Dihydrofolate (R02237, EC 6.3.2.12, 6.3.2.17). Catalysed by dihydrofolate synthase / folylpolyglutamate synthase: folC (CRECT_0765).
D-Glucose 1-phosphate => UDP-glucose. UTP + D-Glucose 1-phosphate <=> Diphosphate + UDP-glucose (R00289, EC 2.7.7.9). Catalysed by UTP--glucose-1-phosphate uridylyltransferase: galU (CRECT_0647).
UDP-glucose => UDP-glucuronate. UDP-glucose + H2O + 2 NAD+ <=> UDP-glucuronate + 2 NADH + 2 H+ (R00286, EC 1.1.1.22). Catalysed by UDPglucose 6-dehydrogenase: ugd (CRECT_1684).
2-Oxo-3-hydroxy-4-phosphobutanoate <=> O-Phospho-4-hydroxy-L-threonine. O-Phospho-4-hydroxy-L-threonine + 2-Oxoglutarate <=> 2-Oxo-3-hydroxy-4-phosphobutanoate + L-Glutamate (R05085, EC 2.6.1.52). Catalysed by phosphoserine aminotransferase: serC (CRECT_2067).
Dethiobiotin => Biotin. Dethiobiotin + Sulfur donor + 2 S-Adenosyl-L-methionine + 2 e- + 2 H+ <=> Biotin + 2 L-Methionine + 2 5'-Deoxyadenosine (R01078, EC 2.8.1.6). Catalysed by biotin synthase: bioB (CRECT_0222), CRECT_1409.
3-Aminopropanal => beta-Alanine. 3-Aminopropanal + NAD+ + H2O <=> beta-Alanine + NADH + H+ (R00904, EC 1.2.1.3). Catalysed by aldehyde dehydrogenase (NAD+): aldB (CRECT_2215).
GTP => 7,8-Dihydroneopterin 3'-triphosphate. GTP + H2O <=> 7,8-Dihydroneopterin 3'-triphosphate + Formate (R00424, EC 3.5.4.16). Catalysed by GTP cyclohydrolase IA: folE (CRECT_2277); GTP cyclohydrolase I: CRECT_1506.
7,8-Dihydroneopterin 3'-triphosphate => 6-Pyruvoyltetrahydropterin. 7,8-Dihydroneopterin 3'-triphosphate <=> 6-Pyruvoyltetrahydropterin + Triphosphate (R04286, EC 4.2.3.12). Catalysed by 6-pyruvoyltetrahydropterin/6-carboxytetrahydropterin synthase: queD (CRECT_2125).
4-Methyl-5-(2-phosphooxyethyl)thiazole + 4-Amino-5-hydroxymethyl-2-methylpyrimidine diphosphate => Thiamin monophosphate. 4-Amino-5-hydroxymethyl-2-methylpyrimidine diphosphate + 4-Methyl-5-(2-phosphooxyethyl)thiazole <=> Diphosphate + Thiamin monophosphate (R03223, EC 2.5.1.3). Catalysed by thiamine-phosphate pyrophosphorylase: thiE.
NAD+ => NADP+. ATP + NAD+ <=> ADP + NADP+ (R00104, EC 2.7.1.23). Catalysed by NAD+ kinase: ppnK (CRECT_1590).
6-Hydroxymethyl-7,8-dihydropterin diphosphate => N-[(7,8-Dihydropterin-6-yl)methyl]-4-(beta-D-ribofuranosyl)aniline 5'-phosphate. 6-Hydroxymethyl-7,8-dihydropterin diphosphate + 4-(beta-D-Ribofuranosyl)aniline 5'-phosphate <=> N-[(7,8-Dihydropterin-6-yl)methyl]-4-(beta-D-ribofuranosyl)aniline 5'-phosphate + Diphosphate (R10339, EC 2.5.1.105). Catalysed by 7,8-dihydropterin-6-yl-methyl-4-(beta-D-ribofuranosyl)aminobenzene 5'-phosphate synthase: CRECT_1841.
Tetrahydrofolate <=> THF-L-glutamate. ATP + Tetrahydrofolate + L-Glutamate <=> ADP + Orthophosphate + THF-L-glutamate (R00942, EC 6.3.2.17). Catalysed by dihydrofolate synthase / folylpolyglutamate synthase: folC.
UDP-glucuronate <=> UDP-D-galacturonate (R01385, EC 5.1.3.6). Catalysed by UDP-glucuronate 4-epimerase: CRECT_1689.
4-Amino-5-hydroxymethyl-2-methylpyrimidine => 4-Amino-2-methyl-5-(phosphooxymethyl)pyrimidine. ATP + 4-Amino-5-hydroxymethyl-2-methylpyrimidine <=> ADP + 4-Amino-2-methyl-5-(phosphooxymethyl)pyrimidine (R03471, EC 2.7.1.49). Catalysed by hydroxymethylpyrimidine/phosphomethylpyrimidine kinase: thiD, CRECT_0582, CRECT_2000.
L-Methionine => S-Adenosyl-L-methionine. Orthophosphate + Diphosphate + S-Adenosyl-L-methionine <=> ATP + L-Methionine + H2O (R00177, EC 2.5.1.6). Catalysed by S-adenosylmethionine synthetase: metK (CRECT_0755).
Nicotinate => Nicotinate D-ribonucleotide. Nicotinate D-ribonucleotide + Diphosphate + ADP + Orthophosphate <=> Nicotinate + 5-Phospho-alpha-D-ribose 1-diphosphate + ATP + H2O + H+ (R01724, EC 6.3.4.21). Catalysed by nicotinate phosphoribosyltransferase: pncBI (CRECT_0598).
L-Cysteine => [Enzyme]-S-sulfanylcysteine. [Enzyme]-cysteine + L-Cysteine <=> [Enzyme]-S-sulfanylcysteine + L-Alanine (R07460, EC 2.8.1.7). Catalysed by cysteine desulfurase: iscS (CRECT_2280).
THF-polyglutamate <=> THF-polyglutamate. ATP + THF-polyglutamate(n) + L-Glutamate <=> ADP + Orthophosphate + THF-polyglutamate(n+1) (R04241, EC 6.3.2.17). Catalysed by dihydrofolate synthase / folylpolyglutamate synthase: folC.

Other genes on the map
folK (CRECT_0254): 6-hydroxymethyl-7,8-dihydropterin pyrophosphokinase [K00950; EC 2.7.6.3]

Modules complete in this genome
Adenine ribonucleotide biosynthesis, IMP => ADP,ATP (M00049)
Pyrimidine ribonucleotide biosynthesis, UMP => UDP/UTP,CDP/CTP (M00052)
C1-unit interconversion, prokaryotes (M00140)
Coenzyme A biosynthesis, pantothenate => CoA (M00120)
Heme biosynthesis, plants and bacteria, glutamate => heme (M00121)
Molybdenum cofactor biosynthesis, GTP => molybdenum cofactor (M00880)
Menaquinone biosynthesis, modified futalosine pathway (M00931)
